CLasA4_M13 (cristalzucsd/Liberibacter): Intracellular demand
Organism: an organism or community that the file does not name
12 reactions.

Boundary reactions, cytosol, leaves the system: Aminoacetaldehyde; C10:0-Medium-chain length Polyhydroxyalkanoate.; C12:0-Medium-chain length Polyhydroxyalkanoate.; C12:1-Medium-chain length Polyhydroxyalkanoate.; C14:0-Medium-chain length Polyhydroxyalkanoate.; C14:1-Medium-chain length Polyhydroxyalkanoate.; C6:0-Medium-chain length Polyhydroxyalkanoate; C8:0-Medium-chain length Polyhydroxyalkanoate.; 5'-Deoxyadenosine; Formaldehyde; Medium-chain length Polyhydroxyalkanoate (Total); Pentanal.